AGORA2 Mycobacterium avium subsp paratuberculosis S5: Terpenoid backbone biosynthesis
Organism: Mycobacterium avium subsp paratuberculosis S5
17 reactions and 16 genes.
Reactions are grouped by the subsystem they have in other AGORA2 strains.

1. 1-deoxy-D-xylulose 5-phosphate synthase, EC 4.1.3.37
   Glyceraldehyde 3-phosphate + proton + Pyruvate -> Carbon dioxide + 1-deoxy-D-xylulose 5-phosphate  (cytoplasm)
   Genes: 1247747.5.3171.peg
   MetaNetX MNXR55306

2. 1-deoxy-D-xylulose reductoisomerase, reversible, EC 1.1.1.267
   1-deoxy-D-xylulose 5-phosphate + proton + Nicotinamide adenine dinucleotide phosphate - reduced <-> 2-C-methyl-D-erythritol 4-phosphate + Nicotinamide adenine dinucleotide phosphate  (cytoplasm)
   Genes: D522_RS15560 or WP_003878699.1
   MetaNetX MNXR1818

3. 2-C-methyl-D-erythritol 4-phosphate cytidylyltransferase, EC 2.7.7.60
   2-C-methyl-D-erythritol 4-phosphate + CTP + proton -> 4-(cytidine 5-diphospho)-2-C-methyl-D-erythritol + Diphosphate  (cytoplasm)
   Genes: WP_019683876.1 or D522_RS02605
   MetaNetX MNXR69431

4. 4-(cytidine 5-diphospho)-2-C-methyl-D-erythritol kinase, EC 2.7.1.148
   4-(cytidine 5-diphospho)-2-C-methyl-D-erythritol + ATP -> 2-phospho-4-(cytidine 5-diphospho)-2-C-methyl-D-erythritol + ADP + proton  (cytoplasm)
   Genes: D522_RS06270
   MetaNetX MNXR1102

5. 2-C-methyl-D-erythritol 2,4-cyclodiphosphate synthase, EC 4.6.1.12
   2-phospho-4-(cytidine 5-diphospho)-2-C-methyl-D-erythritol -> 2-C-methyl-D-erythritol 2,4-cyclodiphosphate + CMP  (cytoplasm)
   Genes: D522_RS02610 or WP_003875634.1 or WP_003875399.1
   MetaNetX MNXR3474

6. 2C-methyl-D-erythritol 2,4 cyclodiphosphate dehydratase, EC 1.17.7.1
   2-C-methyl-D-erythritol 2,4-cyclodiphosphate + Nicotinamide adenine dinucleotide - reduced -> 1-hydroxy-2-methyl-2-(E)-butenyl 4-diphosphate + Water + Nicotinamide adenine dinucleotide  (cytoplasm)
   Genes: D522_RS15550
   MetaNetX MNXR55700

7. 1-hydroxy-2-methyl-2-(E)-butenyl 4-diphosphate reductase (dmpp), EC 1.17.1.2
   1-hydroxy-2-methyl-2-(E)-butenyl 4-diphosphate + proton + Nicotinamide adenine dinucleotide - reduced -> Dimethylallyl diphosphate + Water + Nicotinamide adenine dinucleotide  (cytoplasm)
   Genes: WP_003875386.1 or D522_RS14170
   MetaNetX MNXR68731

8. 4-hydroxy-3-methylbut-2-enyl diphosphate reductase (NADP), reversible, EC 1.17.1.2
   1-hydroxy-2-methyl-2-(E)-butenyl 4-diphosphate + proton + Nicotinamide adenine dinucleotide phosphate - reduced <-> Dimethylallyl diphosphate + Water + Nicotinamide adenine dinucleotide phosphate  (cytoplasm)
   Genes: D522_RS14170 or WP_003875386.1
   MetaNetX MNXR71767

9. dimethylallyl-diphosphate:leachianone-G 2-dimethylallyltransferase
   Dimethylallyl diphosphate + Leachianone G <-> Diphosphate + Sophoraflavanone G  (cytoplasm)
   Genes: D522_RS15040

10. dimethylallyl-diphosphate:naringenin 8-dimethylallyltransferase
   Dimethylallyl diphosphate + Naringenin <-> Flavaprenin + Diphosphate  (cytoplasm)
   Genes: WP_003873655.1 or D522_RS21085

11. 1-hydroxy-2-methyl-2-(E)-butenyl 4-diphosphate reductase (ipdp), EC 1.17.1.2
   1-hydroxy-2-methyl-2-(E)-butenyl 4-diphosphate + proton + Nicotinamide adenine dinucleotide - reduced -> Water + Isopentenyl diphosphate + Nicotinamide adenine dinucleotide  (cytoplasm)
   Genes: WP_003875386.1 or D522_RS14170
   MetaNetX MNXR55660

12. geranylgeranyltranstransferase, EC 2.5.1.81
   2-trans,6-trans,10-trans-geranylgeranyl diphosphate(3-) + Isopentenyl diphosphate -> all-trans-Pentaprenyl diphosphate + Diphosphate  (cytoplasm)
   Genes: D522_RS21225
   MetaNetX MNXR71442

13. trans-pentaprenyltranstransferase, EC 2.5.1.90
   Isopentenyl diphosphate + all-trans-Pentaprenyl diphosphate -> all-trans-Hexaprenyl diphosphate + Diphosphate  (cytoplasm)
   Genes: D522_RS21225
   MetaNetX MNXR74519

14. trans-hexaprenyltranstransferase, EC 2.5.1.30
   all-trans-Hexaprenyl diphosphate + Isopentenyl diphosphate -> all-trans-Heptaprenyl diphosphate + Diphosphate  (cytoplasm)
   Genes: D522_RS21225
   MetaNetX MNXR69238

15. all-trans-Heptaprenyltransferase, EC 2.5.1.90
   all-trans-Heptaprenyl diphosphate + Isopentenyl diphosphate -> all-trans-Octaprenyl diphosphate + Diphosphate  (cytoplasm)
   Genes: D522_RS21225
   MetaNetX MNXR74518

16. All-trans-Octaprenyltransferase
   Isopentenyl diphosphate + all-trans-Octaprenyl diphosphate -> all-trans-Nonaprenyl diphosphate; solanesyl diphosphate + Diphosphate  (cytoplasm)
   Genes: D522_RS21225
   MetaNetX MNXR75035

17. isopentenyl-diphosphateNAD(P)+ oxidoreductase, EC 1.17.1.2
   1-hydroxy-2-methyl-2-(E)-butenyl 4-diphosphate + proton + Nicotinamide adenine dinucleotide phosphate - reduced -> Water + Isopentenyl diphosphate + Nicotinamide adenine dinucleotide phosphate  (cytoplasm)
   Genes: D522_RS14170 or WP_003875386.1
   MetaNetX MNXR57060